Carbapenem biosynthesis - Sinorhizobium meliloti Rm41
KEGG pathway smi00332
Organism: Sinorhizobium meliloti Rm41 (Prokaryotes > Bacteria > Alphaproteobacteria > Sinorhizobium)
Projected from a reference pathway through KEGG orthologs, so not all of it need apply to this organism.
Class: Metabolism > Biosynthesis of other secondary metabolites

Carbapenems are broad-spectrum beta-lactam antibiotics, which are often considered as the antibiotics of last resort. A naturally occurring carbapenem, thienamycin, was first discovered in Streptomyces cattleya. This diagram shows how a simple carbapenem, carbapenem-3-carboxylate, is synthesized from malonyl-CoA and pyrroline-5-carboxylate. For structurally complex carbapenems, such as thienamycin, olivanic acid, epi-thienamycin and carbapenems of the OA-6129 group, uncertainty remains about the mechanism and timing for the inversion of the C-5 carbapenam bridgehead, the desaturation of the C-2/C-3 bond and the attachment of the C-2 and C-6 side chains.

## Reactions
- L-Glutamate => L-Glutamyl 5-phosphate. ATP + L-Glutamate <=> ADP + L-Glutamyl 5-phosphate (R00239, EC 2.7.2.11). Catalysed by glutamate 5-kinase: proB1 (BN406_02958).
- L-Glutamyl 5-phosphate => L-Glutamate 5-semialdehyde. L-Glutamate 5-semialdehyde + Orthophosphate + NADP+ <=> L-Glutamyl 5-phosphate + NADPH + H+ (R03313, EC 1.2.1.41). Catalysed by glutamate-5-semialdehyde dehydrogenase: proA (BN406_02959).
